One subsystem of Mycobacterium_tuberculosis_H37Rv_SEED_model (yw595/SEED), a genome-scale metabolic model of Mycobacterium tuberculosis H37Rv: 7 reactions and 8 genes.
The model file names no subsystems; reactions are grouped by the subsystem or pathway that their identifiers have in BiGG, VMH, KEGG or MetaCyc, so a group may be only a fragment of its pathway.

- H2O + S-Dihydroorotate ⇌ H+ + N-Carbamoyl-L-aspartate in the cytosol. (S)-Dihydroorotate amidohydrolase (EC 3.5.2.3), encoded by peg.1383.
- Uracil + PRPP → PPi + UMP in the cytosol. UMP:pyrophosphate phosphoribosyltransferase (EC 2.4.2.9), encoded by peg.1381.
- O2 + S-Dihydroorotate → H2O2 + Orotate in the cytosol. (S)-Dihydroorotate:oxygen oxidoreductase (EC 1.3.3.1), encoded by peg.2141.
- PRPP + Orotate → PPi + Orotidylic acid in the cytosol. Orotidine-5'-phosphate:pyrophosphate phosphoribosyltransferase (EC 2.4.2.10), encoded by peg.382.
- H+ + Orotidylic acid → CO2 + UMP in the cytosol. Orotidine-5'-phosphate carboxy-lyase (EC 4.1.1.23), encoded by peg.1387.
- H2O + 2 ATP + L-Glutamine + H2CO3 → 2 ADP + Phosphate + L-Glutamate + H+ + Carbamoylphosphate in the cytosol. Carbon-dioxide:L-glutamine amido-ligase (ADP-forming, (EC 6.3.5.5), encoded by peg.1385 and peg.1386.
- L-Aspartate + Carbamoylphosphate → Phosphate + 2 H+ + N-Carbamoyl-L-aspartate in the cytosol. Carbamoyl-phosphate:L-aspartate carbamoyltransferase (EC 2.1.3.2), encoded by peg.1382.

Genes: peg.1383, peg.1382, peg.382, peg.1381, peg.1387, peg.2141, peg.1385, peg.1386

Subsystem: De Novo Pyrimidine Synthesis